SRR9220787.asm1 (Gibbons-Lab/2021_microbiome_course_data): Glyoxylate and dicarboxylate metabolism
Organism: an organism or community that the file does not name
5 reactions and 12 genes.
The model file names no subsystems; reactions are grouped by the subsystem or pathway that their identifiers have in BiGG, VMH, KEGG or MetaCyc, so a group may be only a fragment of its pathway.

reaction | equation | compartment | EC | gene rule | PMID
2-dehydro-3-deoxy-phosphogluconate aldolase | 4 Hydroxy 2 oxoglutarate ⇌ Glyoxylate + Pyruvate | cytosol | 4.1.3.16, 4.1.3.42 | k141_163_48 or k141_76_36 | -
Glyoxylate oxidase | Glyoxylate + H2O + Nicotinamide adenine dinucleotide → 2 H+ + Nicotinamide adenine dinucleotide - reduced + Oxalate | cytosol | - | k141_137_18 | -
Glycolate oxidase | Glycolate + O2 → Glyoxylate + Hydrogen peroxide | cytosol | 1.1.3.15 | k141_86_7 or (k141_86_5 and k141_86_6) or (k141_86_5 and k141_86_6 and k141_86_7) | -
(3R)-3-Hydroxybutanoyl-CoA hydro-lyase | (R)-3-Hydroxybutyryl-CoA ⇌ Crotonoyl-CoA + H2O | cytosol | 4.2.1.55 | k141_46_60 or k141_46_61 or k141_7_1 or k141_7_7 | -
Tartronate semialdehyde reductase (NADP) | 2-Hydroxy-3-oxopropanoate + H+ + Nicotinamide adenine dinucleotide phosphate - reduced → (R)-Glycerate + Nicotinamide adenine dinucleotide phosphate | cytosol | - | k141_184_13 or k141_86_156 | -